One subsystem of KG3 (YunliEricHsieh/IMIC), a genome-scale metabolic model of an organism or community that the file does not name: 4 reactions and 9 genes.
The model file names no subsystems; reactions are grouped by the subsystem or pathway that their identifiers have in BiGG, VMH, KEGG or MetaCyc, so a group may be only a fragment of its pathway.

reaction | equation | compartment | EC | gene rule | PMID
glycerol:NAD+ 2-oxidoreductase | NAD + Glycerol <=> NADH + H+ + Glycerone | cytosol | 1.1.1.6 | gene-HLX45_07670 | -
ATP:glycerol 3-phosphotransferase | ATP + Glycerol => ADP + H+ + Glycerol-3-phosphate | cytosol | 2.7.1.30 | gene-HLX45_11300 | -
Glycerol:NAD+ oxidoreductase | NAD + Glycerol <=> NADH + H+ + D-Glyceraldehyde | cytosol | 1.1.1.-, 1.1.1.1, 1.1.1.21, 1.1.1.72 | gene-HLX45_03325 and gene-HLX45_07550 and gene-HLX45_04325 and gene-HLX45_13265 | -
D-Glyceraldehyde:NAD+ oxidoreductase | H2O + NAD + D-Glyceraldehyde => NADH + 2 H+ + Glycerate | cytosol | 1.2.1.3 | gene-HLX45_02140 and gene-HLX45_13045 and gene-HLX45_01400 | -

Genes: gene-HLX45_07670, gene-HLX45_11300, gene-HLX45_03325, gene-HLX45_07550, gene-HLX45_04325, gene-HLX45_13265, gene-HLX45_02140, gene-HLX45_13045, gene-HLX45_01400

Subsystem: Glycerolipid metabolism